Inositol phosphate metabolism in Streptococcus pneumoniae (strain 70585)
Subsystem of Path2Models BMID000000140892, a genome-scale metabolic model of Streptococcus pneumoniae (strain 70585). It holds 5 reactions and 4 genes.
The model assigns no subsystems; reactions are grouped by the KEGG pathway of their KEGG reaction, so a group may be only a fragment of its pathway. Arrows are two-way because the pipeline did not curate directions.

1. D-glyceraldehyde-3-phosphate aldose-ketose-isomerase, EC 5.3.1.1
   glycerone phosphate ⇌ D-glyceraldehyde 3-phosphate  (intracellular)
   Genes: SP70585_1615 or MetaCyc_GH4U_1575_MONOMER

2. 1D-myo-Inositol 4-phosphate phosphohydrolase, EC 3.1.3.25
   H2O + 1D-myo-inositol 4-phosphate(2-) ⇌ myo-inositol + phosphate  (intracellular)
   Genes: SP70585_1442

3. 1D-myo-Inositol 3-phosphate phosphohydrolase, EC 3.1.3.25
   H2O + 1D-myo-inositol 3-phosphate(2-) ⇌ myo-inositol + phosphate  (intracellular)
   Genes: SP70585_1442 or MetaCyc_GH4U_1408_MONOMER

4. 1D-myo-Inositol 1-phosphate phosphohydrolase, EC 3.1.3.25
   H2O + 1D-myo-inositol 1-phosphate(2-) ⇌ myo-inositol + phosphate  (intracellular)
   Genes: SP70585_1442 or MetaCyc_GH4U_1408_MONOMER

5. 1D-myo-inositol-3-phosphate lyase (isomerizing), EC 5.5.1.4
   beta-D-glucose 6-phosphate(2-) ⇌ 1D-myo-inositol 3-phosphate(2-)  (intracellular)